One subsystem of Lactobacillus crispatus strain UMNLC15 (Tjmoutinho/Lactobacillus), a genome-scale metabolic model of Lactobacillus crispatus: 4 reactions and 4 genes.
The model file names no subsystems; reactions are grouped by the subsystem or pathway that their identifiers have in BiGG, VMH, KEGG or MetaCyc, so a group may be only a fragment of its pathway.

1. beta-Alanyl-N(pai)-methyl-L-histidine hydrolase, EC 3.4.13.20, 3.4.13.5
   H2O + Anserine <=> beta-Alanine + 1-Methylhistidine  (cytosol)
   Genes: 47770__SBML_DOTPSBML_DOT__peg_._1504

2. N-Formyl-L-aspartate amidohydrolase, EC 3.5.1.15, 3.5.1.8
   H2O + N-Formyl-L-aspartate <=> L-Aspartate + Formate  (cytosol)
   Genes: 47770__SBML_DOTPSBML_DOT__peg_._1710

3. L-histidine carboxy-lyase (histamine-forming), EC 4.1.1.22, 4.1.1.28
   H+ + L-Histidine <=> CO2 + Histamine  (cytosol)
   Genes: 47770__SBML_DOTPSBML_DOT__peg_._95

4. 5-Formiminotetrahydrofolate:L-glutamate N-formiminotransferase, EC 2.1.2.5
   L-Glutamate + 5-Formiminotetrahydrofolate <=> Tetrahydrofolate + N-Formimino-L-glutamate  (cytosol)
   Genes: 47770__SBML_DOTPSBML_DOT__peg_._752

Subsystem: Histidine metabolism